# Sulfur relay system - Bacillus velezensis FZB42
KEGG pathway bay04122
Organism: Bacillus velezensis FZB42 (Prokaryotes > Bacteria > Bacilli > Bacillus)
Derived from the reference map by orthology, which does not show that the pathway is active here.
Class: Genetic Information Processing > Folding, sorting and degradation

[Interactions and regulation (reference wiring, genes placed by orthology)]
  RBAM_024620 [iscS]/RBAM_024930 [iscS]/RBAM_026520 [iscS] activates RBAM_005470 [tusA].
  moaD binds RBAM_014030 [moeB].
  moaD activates RBAM_014060 [MOCS2B].
  RBAM_024620 [iscS]/RBAM_024930 [iscS]/RBAM_026520 [iscS] activates RBAM_014030 [moeB].
  RBAM_024620 [iscS]/RBAM_024930 [iscS]/RBAM_026520 [iscS] activates thiI.
  thiI binds RBAM_011710 [thiF].
  thiS activates RBAM_011710 [thiF].

[Genes]
  RBAM_024620: cysteine desulfurase [K04487; EC 2.8.1.7]
  RBAM_024930: aminotransferase class V-fold PLP-dependent enzyme [K04487; EC 2.8.1.7]
  RBAM_026520: cysteine desulfurase [K04487; EC 2.8.1.7]
  RBAM_005470: hypothetical protein [K04085; EC 2.8.1.-]
  mnmA (RBAM_024610): tRNA 2-thiouridine(34) synthase MnmA [K00566; EC 2.8.1.13]
  RBAM_014060: molybdenum cofactor biosynthesis protein MoaE [K03635; EC 2.8.1.12]
  moaA (RBAM_033870): GTP 3',8-cyclase MoaA [K03639; EC 4.1.99.22]
  moaD (RBAM_014070): molybdopterin converting factor subunit 1 [K03636]
  RBAM_014030: molybdopterin-synthase adenylyltransferase MoeB [K21029; EC 2.7.7.80]
  moaC (RBAM_006410): cyclic pyranopterin monophosphate synthase MoaC [K03637; EC 4.6.1.17]
  RBAM_026390: molybdenum cofactor biosynthesis protein MoaB [K03638; EC 2.7.7.75]
  thiI (RBAM_026510): tRNA 4-thiouridine(8) synthase ThiI [K03151; EC 2.8.1.4]
  thiS (RBAM_011690): sulfur carrier protein ThiS [K03154]
  RBAM_011710: thiazole biosynthesis adenylyltransferase ThiF [K03148; EC 2.7.7.73]
